One subsystem of AalgeraePRA339 (maureencarey/paradigm), a genome-scale metabolic model of an organism or community that the file does not name: 5 reactions and 1 gene.
The model file names no subsystems; reactions are grouped by the subsystem or pathway that their identifiers have in BiGG, VMH, KEGG or MetaCyc, so a group may be only a fragment of its pathway.

reaction | equation | compartment | EC | gene rule | PMID
Acetyl-CoA synthetase | Acetate + ATP + CoA => Acetyl-CoA + AMP + Diphosphate | cytosol | 6.2.1.1 | H312_00033-t26_1-p1 | -
Sodium transport out via ABC system | ATP [cytosol] + H2O [cytosol] + Sodium [cytosol] => ADP [cytosol] + H+ [cytosol] + Sodium [extracellular space] + Phosphate [cytosol] | several | 3.6.3.7, 3.6.3.15 | - | -
L LACD | 2 Ferricytochrome c + L-Lactate => 2 Ferrocytochrome c C42H53FeN8O6S2 + Pyruvate | cytosol | - | - | -
Acetyl-CoA hydrolase | Acetate + CoA + H+ => Acetyl-CoA + H2O | cytosol | 3.1.2.1 | - | -
D-lactate dehydrogenase | D-Lactate + NAD+ => H+ + NADH + Pyruvate | cytosol | 1.1.1.28 | - | -

Subsystem: Pyruvate metabolism